Porphyrin and chlorophyll metabolism in Saccharomyces cerevisiae S288C
Subsystem of Model Exported from COBRA Toolbox (hongzhonglu/yeast_GEM_multi_omics_analysis), a genome-scale metabolic model of Saccharomyces cerevisiae S288C. It holds 12 reactions and 20 genes.

- H+ + L-glycine + succinyl-CoA → 5-aminolevulinate + carbon dioxide + coenzyme A in the cytoplasm. 5-aminolevulinate synthase, encoded by HEM1 [YDR232W].
- 2 5-aminolevulinate → H+ + 2 H2O + porphobilinogen in the cytoplasm. porphobilinogen synthase, encoded by HEM2 [YGL040C].
- H2O + 4 porphobilinogen → 4 ammonium + preuroporphyrinogen in the cytoplasm. hydroxymethylbilane synthase, encoded by HEM3 [YDL205C].
- preuroporphyrinogen → H2O + uroporphyrinogen III in the cytoplasm. uroporphyrinogen-III synthase, encoded by HEM4 [YOR278W].
- 4 H+ + uroporphyrinogen III → 4 carbon dioxide + coproporphyrinogen III in the cytoplasm. uroporphyrinogen decarboxylase (uroporphyrinogen III), encoded by HEM12 [YDR047W].
- coproporphyrinogen III + 2 H+ + oxygen → 2 carbon dioxide + 2 H2O + protoporphyrinogen in the cytoplasm. coproporphyrinogen oxidase (O2 required), encoded by HEM13 [YDR044W].
- 3 oxygen + 2 protoporphyrinogen → 6 H2O + 2 protoporphyrin in the cytoplasm. protoporphyrinogen oxidase, encoded by HEM14 [YER014W].
- iron(2+) + protoporphyrin → ferroheme b + 2 H+ in the cytoplasm. ferrochelatase, encoded by HEM15 [YOR176W].
- farnesyl diphosphate + ferroheme b + H2O → diphosphate + heme o in the cytoplasm. Heme O synthase, encoded by COX10 [YPL172C].
- heme o + NADH + oxygen → H2O + heme a + NAD in the cytoplasm. heme O monooxygenase, encoded by COX15 [YER141W] or (ARH1 [YDR376W] and YAH1 [YPL252C]).
- 4 H+ + 4 iron(2+) + oxygen ⇌ 2 H2O + 4 iron(3+) in the cytoplasm. Fe(II):oxygen oxidoreductase; Fe2+:oxygen oxidoreductase, encoded by YFH1 [YDL120W]. added after new annotation (PR #142)
- NADPH + 2 iron(3+) ⇌ H+ + 2 iron(2+) + NADP(+) in the cytoplasm. Fe(II):NADP+ oxidoreductase, encoded by FRE8 [YLR047C] or FRE2 [YKL220C] or FRE1 [YLR214W] or FRE4 [YNR060W] or FRE7 [YOL152W] or FRE3 [YOR381W] or FRE5 [YOR384W]. added after new annotation (PR #142)